Phosphatidylethanolamine Biosynthesis PE(22:5(4Z,7Z,10Z,13Z,16Z)/16:1(9Z)) (SMP0131646, PW133314)

Organism: Mus musculus
Category: Metabolite Pathway / Metabolic
Propagated by homology from PW016627

Summary
Phosphatidylethanolamines (PE) are a class of phospholipids that incorporate a phosphoric acid headgroup into a diacylglycerol backbone. They are the second most abundant phospholipid in eukaryotic cell membranes, and contrary to phosphatidylcholine, it is concentrated with phosphatidylserine in the cell membrane's inner leaflet. In Homo sapiens, there exist two phosphatidylethanolamine biosynthesis pathways. In the visualization, all enzymes that are dark green in colour are membrane-localized. The first pathway synthesizes phosphatidylethanolamine from ethanolamine via the Kennedy pathway. First, the cytosol-localized enzyme choline/ethanolamine kinase catalyzes the conversion of choline into phosphocholine. Second, choline-phosphate cytidylyltransferase, localized to the endoplasmic reticulum membrane, catalyzes the conversion of phosphocholine to CDP-choline. Last, choline/ethanolaminephosphotransferase catalyzes phosphatidylcholine biosynthesis from CDP-choline. It requires either magnesium or manganese ions as cofactors. Phosphatidylethanolamine is also synthesized from phosphatidylserine at the mitochondrial inner membrane by phosphatidylserine decarboxylase. Phosphatidylserine, itself, is synthesized using a base-exchange reaction with phosphatidylcholine. This reaction is catalyzed by phosphatidylserine synthase which is located in the endoplasmic reticulum membrane.

Reactions among these elements
1. Ethanolamine + Adenosine triphosphate => O-Phosphoethanolamine + Adenosine diphosphate + Hydrogen Ion; catalyst: Choline/ethanolamine kinase (Chka)
2. Cytidine triphosphate + O-Phosphoethanolamine => Pyrophosphate + CDP-ethanolamine; catalyst: Ethanolamine-phosphate cytidylyltransferase (Pcyt2)
3. CDP-ethanolamine + DG(22:5(4Z,7Z,10Z,13Z,16Z)/16:1(9Z)/0:0) => Cytidine monophosphate + PE(22:5(4Z,7Z,10Z,13Z,16Z)/16:1(9Z)); catalyst: Choline/ethanolaminephosphotransferase
4. PC(22:5(4Z,7Z,10Z,13Z,16Z)/16:1(9Z)) + L-Serine => Choline + PS(22:5(4Z,7Z,10Z,13Z,16Z)/16:1(9Z)); catalyst: Phosphatidylserine synthase
5. PS(22:5(4Z,7Z,10Z,13Z,16Z)/16:1(9Z)) => PE(22:5(4Z,7Z,10Z,13Z,16Z)/16:1(9Z)) + Carbon dioxide; catalyst: Phosphatidylserine decarboxylase

Proteins
Ethanolamine-phosphate cytidylyltransferase (Pcyt2, Q922E4)

Metabolites
Adenosine diphosphate; Adenosine triphosphate; Carbon dioxide; CDP-ethanolamine; Choline; Cytidine monophosphate; Cytidine triphosphate; DG(22:5(4Z,7Z,10Z,13Z,16Z)/16:1(9Z)/0:0); Ethanolamine; Hydrogen Ion; L-Serine; O-Phosphoethanolamine; PC(22:5(4Z,7Z,10Z,13Z,16Z)/16:1(9Z)); PE(22:5(4Z,7Z,10Z,13Z,16Z)/16:1(9Z)); Phosphatidylcholine; PS(22:5(4Z,7Z,10Z,13Z,16Z)/16:1(9Z)); Pyrophosphate

References
PMID 9714798, PMID 10706593, PMID 19468303, PMID 15489334, PMID 21183079, PMID 9516423